# Cardiolipin Biosynthesis CL(i-12:0/a-15:0/18:2(9Z,11Z)/i-12:0)[rac] (SMP0362284)

Organism: Homo sapiens
Category: Metabolite Pathway / Metabolic

## Reactions among these elements
1. Dihydroxyacetone phosphate + NADH => Glycerol 3-phosphate + NAD; catalysed by Glycerol-3-phosphate dehydrogenase [NAD(+)], cytoplasmic (GPD1)
2. Isododecanoyl-CoA + Glycerol 3-phosphate => Coenzyme A + LysoPA(i-12:0/0:0); catalysed by Glycerol-3-phosphate acyltransferase (GPAM)
3. LysoPA(i-12:0/0:0) + Anteisopentadecanoyl-CoA => PA(i-12:0/a-15:0) + Coenzyme A; catalysed by 1-Acyl-sn-glycerol-3-phosphate acyltransferase epsilon (AGPAT5)
4. Cytidine triphosphate + PA(i-12:0/a-15:0) => Pyrophosphate + CDP-DG(i-12:0/a-15:0); catalysed by Phosphatidate cytidylyltransferase 2 (CDS2)
5. CDP-DG(i-12:0/a-15:0) + Glycerol 3-phosphate => PGP(i-12:0/a-15:0) + Cytidine monophosphate; catalysed by CDP-diacylglycerol--glycerol-3-phosphate 3-phosphatidyltransferase, mitochondrial (PGS1)

## Proteins
Glycerol-3-phosphate dehydrogenase [NAD(+)], cytoplasmic (GPD1, P21695); 1-Acyl-sn-glycerol-3-phosphate acyltransferase epsilon (AGPAT5, Q9NUQ2); Phosphatidate cytidylyltransferase 2 (CDS2, O95674); CDP-diacylglycerol--glycerol-3-phosphate 3-phosphatidyltransferase, mitochondrial (PGS1, Q32NB8); Phosphatidylglycerophosphatase and protein-tyrosine phosphatase 1 (PTPMT1, Q8WUK0); Cardiolipin synthase (CRLS1, Q9UJA2); Glycerol-3-phosphate acyltransferase

## Genes in the diagram
GPAM

## Metabolites
Anteisopentadecanoyl-CoA; CDP-DG(18:2(9Z,11Z)/i-12:0); CDP-DG(i-12:0/a-15:0); Coenzyme A; Cytidine monophosphate; Cytidine triphosphate; Dihydroxyacetone phosphate; Glycerol 3-phosphate; Hydrogen Ion; Isododecanoyl-CoA; LysoPA(i-12:0/0:0); NAD; NADH; PA(i-12:0/a-15:0); PG(16:0/16:0); PGP(i-12:0/a-15:0); Phosphate; Pyrophosphate; Water

## Description
Cardiolipin (CL) is an important component of the inner mitochondrial membrane where it constitutes about 20% of the total lipid composition. It is essential for the optimal function of numerous enzymes that are involved in mitochondrial energy metabolism (Wikipedia). Cardiolipin biosynthesis occurs mainly in the mitochondria, but there also exists an alternative synthesis route for CDP-diacylglycerol that takes place in the endoplasmic reticulum. This second route may supplement this pathway. All membrane-localized enzymes are coloured dark green in the image. First, dihydroxyacetone phosphate (or glycerone phosphate) from glycolysis is used by the cytosolic enzyme glycerol-3-phosphate dehydrogenase [NAD(+)] to synthesize sn-glycerol 3-phosphate. Second, the mitochondrial outer membrane enzyme glycerol-3-phosphate acyltransferase esterifies an acyl-group to the sn-1 position of sn-glycerol 3-phosphate to form 1-acyl-sn-glycerol 3-phosphate (lysophosphatidic acid or LPA). Third, the enzyme 1-acyl-sn-glycerol-3-phosphate acyltransferase converts LPA into phosphatidic acid (PA or 1,2-diacyl-sn-glycerol 3-phosphate) by esterifying an acyl-group to the sn-2 position of the glycerol backbone. PA is then transferred to the inner mitochondrial membrane to continue cardiolipin synthesis. Fourth, magnesium-dependent phosphatidate cytidylyltransferase catalyzes the conversion of PA into CDP-diacylglycerol. Fifth, CDP-diacylglycerol--glycerol-3-phosphate 3-phosphatidyltransferase synthesizes phosphatidylglycerophosphate (PGP). Sixth, phosphatidylglycerophosphatase and protein-tyrosine phosphatase dephosphorylates PGP to form phosphatidylglycerol (PG). Last, cardiolipin synthase catalyzes the synthesis of cardiolipin by transferring a phosphatidyl group from a second CDP-diacylglycerol to PG. It requires a divalent metal cation cofactor.

## References
PMID 16678169, PMID 21173190, PMID 22409430, PMID 18238778, PMID 16460752, PMID 24549054, PMID 7772607, PMID 14702039, PMID 17974005